Pathway: Tryptophan metabolism - Bacillus thuringiensis YWC2-8
KEGG pathway bthy00380
Organism: Bacillus thuringiensis YWC2-8 (Prokaryotes > Bacteria > Bacilli > Bacillus)
Projected from a reference pathway through KEGG orthologs, so not all of it need apply to this organism.
Class: Metabolism > Amino acid metabolism

Reactions
- L-Tryptophan => L-Formylkynurenine. L-Tryptophan + Oxygen <=> L-Formylkynurenine (R00678, EC 1.13.11.11). Catalysed by tryptophan 2,3-dioxygenase: AQ980_14985.
- L-Formylkynurenine => L-Kynurenine. L-Formylkynurenine + H2O <=> Formate + L-Kynurenine (R01959, EC 3.5.1.9). Catalysed by arylformamidase: AQ980_14990.
- 3-Hydroxy-L-kynurenine => 3-Hydroxyanthranilate. 3-Hydroxy-L-kynurenine + H2O <=> 3-Hydroxyanthranilate + L-Alanine (R02668, EC 3.7.1.3). Catalysed by kynureninase: AQ980_14995.
- 3-Hydroxyanthranilate => Cinnavalininate. 2 3-Hydroxyanthranilate + 4 Oxygen <=> Cinnavalininate + 2 Superoxide + 2 Hydrogen peroxide + 2 H+ (R02670, EC 1.11.1.6). Catalysed by catalase: AQ980_16350, AQ980_24095, AQ980_26010.
- Indole-3-acetaldehyde => Indole-3-acetate. Indole-3-acetaldehyde + NAD+ + H2O <=> Indole-3-acetate + NADH + H+ (R02678, EC 1.2.1.3). Catalysed by aldehyde dehydrogenase (NAD+): AQ980_23390, AQ980_12190, AQ980_15425.
- (Indol-3-yl)acetamide => Indole-3-acetate. (Indol-3-yl)acetamide + H2O <=> Indole-3-acetate + Ammonia (R03096, EC 3.5.1.4). Catalysed by amidase: AQ980_14195, AQ980_19815.
- L-Formylkynurenine => Formylanthranilate. L-Formylkynurenine + H2O <=> Formylanthranilate + L-Alanine (R03936, EC 3.7.1.3). Catalysed by kynureninase: AQ980_14995.
- Formylanthranilate => Anthranilate. Formylanthranilate + H2O <=> Formate + Anthranilate (R00988, EC 3.5.1.9). Catalysed by arylformamidase: AQ980_14990.
- L-Kynurenine => Anthranilate. L-Kynurenine + H2O <=> Anthranilate + L-Alanine (R00987, EC 3.7.1.3). Catalysed by kynureninase: AQ980_14995.
- 3-Hydroxykynurenamine => 4,8-Dihydroxyquinoline. 3-Hydroxykynurenamine + Oxygen <=> 4,8-Dihydroxyquinoline + Ammonia + Hydrogen peroxide (R04907, EC 1.4.3.4). Catalysed by monoamine oxidase: AQ980_20055, AQ980_20560.
- 2-Oxoadipate => Glutaryl-CoA. 2-Oxoadipate + CoA + NAD+ <=> Glutaryl-CoA + CO2 + NADH + H+ (R01933, EC 1.2.1.-). Catalysed by dihydrolipoyl dehydrogenase: AQ980_09020, AQ980_10075, acoL (AQ980_15075); 2-oxoglutarate dehydrogenase E2 component (dihydrolipoamide succinyltransferase): AQ980_23525.
- Acetoacetyl-CoA => Acetyl-CoA. 2 Acetyl-CoA <=> CoA + Acetoacetyl-CoA (R00238, EC 2.3.1.9). Catalysed by acetyl-CoA C-acetyltransferase: AQ980_09800, AQ980_02600, AQ980_11810.
- 5-Hydroxy-N-formylkynurenine => 5-Hydroxykynurenine. 5-Hydroxy-N-formylkynurenine + H2O <=> 5-Hydroxykynurenine + Formate (R04911, EC 3.5.1.9). Catalysed by arylformamidase: AQ980_14990.
- 5-Hydroxykynurenamine => 4,6-Dihydroxyquinoline. 5-Hydroxykynurenamine + H2O + Oxygen <=> 4,6-Dihydroxyquinoline + Ammonia + Hydrogen peroxide + H2O (R04908, EC 1.4.3.4). Catalysed by monoamine oxidase: AQ980_20055, AQ980_20560.
- Serotonin => 5-Hydroxyindoleacetaldehyde. Serotonin + H2O + Oxygen <=> 5-Hydroxyindoleacetaldehyde + Ammonia + Hydrogen peroxide (R02908, EC 1.4.3.4). Catalysed by monoamine oxidase: AQ980_20055, AQ980_20560.
- 5-Hydroxyindoleacetaldehyde => 5-Hydroxyindoleacetate. 5-Hydroxyindoleacetaldehyde + NAD+ + H2O <=> 5-Hydroxyindoleacetate + H+ + NADH (R04903, EC 1.2.1.3). Catalysed by aldehyde dehydrogenase (NAD+): AQ980_23390, AQ980_12190, AQ980_15425.
- Melatonin => 6-Hydroxymelatonin. Melatonin + [Reduced NADPH---hemoprotein reductase] + Oxygen <=> 6-Hydroxymelatonin + [Oxidized NADPH---hemoprotein reductase] + H2O (R03629, EC 1.14.14.1). Catalysed by cytochrome P450 / NADPH-cytochrome P450 reductase: AQ980_17175.
- Tryptamine => Indole-3-acetaldehyde. Tryptamine + H2O + Oxygen <=> Indole-3-acetaldehyde + Ammonia + Hydrogen peroxide (R02173, EC 1.4.3.4). Catalysed by monoamine oxidase: AQ980_20055, AQ980_20560.

Compounds on the reference map, across all species
Acetyl-CoA; L-Tryptophan; Anthranilate; 2-Oxoadipate; L-Kynurenine; Indolepyruvate; Acetoacetyl-CoA; Tryptamine; Indole; Glutaryl-CoA; 3-Hydroxyanthranilate; Indole-3-acetaldehyde; 5-Hydroxy-L-tryptophan; Serotonin; Crotonoyl-CoA; Indole-3-acetate; Indole-3-ethanol; N-Acetylserotonin; 7,8-Dihydroxykynurenate; (S)-3-Hydroxybutanoyl-CoA; 7,8-Dihydro-7,8-dihydroxykynurenate; 4-(2-Aminophenyl)-2,4-dioxobutanoate; Melatonin; 4-Hydroxy-2-quinolinecarboxylic acid; 2-Aminophenol; 2-Aminophenoxazin-3-one; N-Acetylisatin; 2-Aminomuconate; N-Acetylindoxyl; Xanthurenic acid; (Indol-3-yl)acetamide; L-Formylkynurenine; 2,3-Dihydroxyindole; Indole-3-acetaldehyde oxime; 3-Indoleacetonitrile; 3-Hydroxy-L-kynurenine; (Indol-3-yl)glycolaldehyde; gamma-Oxalocrotonate; 2-Formylaminobenzaldehyde; Quinolinate; 2-Aminomuconate semialdehyde; 2-Amino-3-carboxymuconate semialdehyde; 5-Hydroxyindoleacetaldehyde; 5-Hydroxyindoleacetate; 3-Hydroxykynurenamine; 4,8-Dihydroxyquinoline; 5-Hydroxykynurenamine; 4,6-Dihydroxyquinoline; Cinnavalininate; 5-(3'-Carboxy-3'-oxopropenyl)-4,6-dihydroxypicolinate; Formyl-N-acetyl-5-methoxykynurenamine; 6-Hydroxymelatonin; 3-Methylindolepyruvate; 4-(2-Amino-3-hydroxyphenyl)-2,4-dioxobutanoate; 5-Hydroxyindolepyruvate; Formyl-5-hydroxykynurenamine; 5-Hydroxy-N-formylkynurenine; 5-Hydroxykynurenine; 4-(2-Amino-5-hydroxyphenyl)-2,4-dioxobutanoate; Formylanthranilate; 5-(2'-Formylethyl)-4,6-dihydroxypicolinate; 5-(2'-Carboxyethyl)-4,6-dihydroxypicolinate; 5-(3'-Carboxy-3'-oxopropyl)-4,6-dihydroxypicolinate; Indoxyl; 5-Methoxytryptamine; 5-Methoxyindoleacetate; 6-Hydroxykynurenate; 8-Methoxykynurenate; 3-Methoxyanthranilate; 5-Hydroxyindoleacetylglycine; 3-Methyldioxyindole; 2-Formaminobenzoylacetate; Glucobrassicin; N-Methylserotonin; N-Methyltryptamine; Skatole; Picolinic acid; Indolylmethylthiohydroximate; Indolylmethyl-desulfoglucosinolate; S-(Indolylmethylthiohydroximoyl)-L-cysteine; N-Hydroxyl-tryptamine; (R)-(Indol-3-yl)lactate; 2-Oxoindole-3-acetate

Related pathways
- Glycolysis / Gluconeogenesis; Benzoate degradation; Phenylalanine, tyrosine and tryptophan biosynthesis; Aminobenzoate degradation; Nicotinate and nicotinamide metabolism
